AGORA2 Enterococcus faecium EnGen0321: Propanoate metabolism
Organism: Enterococcus faecium EnGen0321
8 reactions and 14 genes.

1. 2-Hydroxybutyrate:NAD+ Oxidoreductase (2HBO), EC 1.1.1.27
   2-Hydroxybutyrate + Nicotinamide adenine dinucleotide <-> 2-Oxobutanoate + proton + Nicotinamide adenine dinucleotide - reduced  (cytosol)
   Genes: E6A31_RS12500 [WP_002287399.1] or UKM_RS18925 or UKM_RS16600 or E6A31_RS06465 [WP_002289717.1]

2. 2-Oxobutanoate formate lyase (OBTFL), EC 2.3.1.54
   2-Oxobutanoate + Coenzyme A -> Formate + Propanoyl-CoA  (cytosol)
   Genes: UKM_RS17725

3. Phosphate acetyltransferase (PTA2), EC 2.3.1.8
   hydrogenphosphate + Propanoyl-CoA -> Coenzyme A + Propanoyl phosphate  (cytosol)
   Genes: UKM_RS05790 or pta [WP_002287068.1]

4. Propionate kinase (PPAKr), EC 2.7.2.1
   ADP + Propanoyl phosphate <-> ATP + Propionate  (cytosol)
   Genes: UKM_RS07925 or E6A31_RS11830 [WP_002286171.1]

5. S 2 Methyl 3 oxopropanoyl CoA pyruvate carboxyltransferase (PYRCT)
   (S)-methylmalonyl-CoA(5-) + Pyruvate <-> Oxaloacetate + Propanoyl-CoA  (cytosol)
   Genes: E6A31_RS06345 [WP_002288872.1] or UKM_RS16715

6. Malonyl CoA pyruvate carboxytransferase (MALCOAPYRCT)
   Malonyl-CoA + Pyruvate <-> Acetyl-CoA + Oxaloacetate  (cytosol)
   Genes: UKM_RS16715 or E6A31_RS06345 [WP_002288872.1]

7. ATP:branched-chain-fatty-acid 1-phosphotransferase (BFAPT)
   ATP + proton + Isobutyrate, 2-Methylpropanoate <-> 2-Methylpropanoyl phosphate + ADP  (cytosol)
   Genes: WP_002286872.1

8. 3-Oxopropanoate:NADP+ oxidoreductase (decarboxylating, CoA-acetylating) (MMSAD5)
   Coenzyme A + 3-oxopropanoate + Nicotinamide adenine dinucleotide phosphate <-> proton + Malonyl-CoA + Nicotinamide adenine dinucleotide phosphate - reduced  (cytosol)
   Genes: UKM_RS06665 or E6A31_RS02070 [WP_002286873.1]